One subsystem of Generic genome-scale metabolic model of Homo sapiens (QuantitativeBiology/ai-hackathon-humangem), a genome-scale metabolic model of Homo sapiens: 93 reactions and 99 genes.

reaction | equation | compartment | EC | gene rule | PMID
Phosphatidylinositol 4-Phosphate 3-Kinase, Endoplasmic Reticulum | 1-phosphatidyl-1D-myo-inositol-4-phosphate + ATP => 1-phosphatidyl-1D-myo-inositol-3,4-bisphosphate + ADP + H+ | endoplasmic reticulum | 2.7.1.68 | PIK3C2B | 9830063
5-Diphosphoinositol pentakisphosphate diphosphohydrolase | 5-pp-inspP5 + H2O => H+ + myo-inositol-hexakisphosphate + Pi | nucleus | 2.7.4.21 | IP6K2 or PPIP5K2 or IP6K3 or PPIP5K1 or IP6K1 | -
ATP:1D-myo-inositol-1,3,4,6-tetrakisphosphate 5-phosphotransferase | 1D-myo-inositol-1,3,4,6-tetrakisphosphate + ATP => 1D-myo-inositol-1,3,4,5,6-pentakisphosphate + ADP + H+ | nucleus | 2.7.1.151 | IPMK | -
inositol-hexakisphosphate 5-kinase | 1D-myo-inositol-bisdiphosphate-tetrakisphosphate + 2 H2O => 1D-myo-inositol-1,3,4,5,6-pentakisphosphate + H+ + Pi + PPi | nucleus | 2.7.4.21 | IP6K2 or PPIP5K2 or IP6K3 or PPIP5K1 or IP6K1 | -
phosphoinositide phospholipase C (PI pool) | H2O + PI pool => 1,2-diacylglycerol-LD-PI pool + H+ + inositol-1-phosphate | cytosol | 3.1.4.11 | PLCB4 or PLCH1 or PLCD4 or PLCG1 or PLCB2 or PLCE1 or PLCZ1 or PLCH2 or PLCB3 or PLCD3 or PLCB1 or PLCD1 or PLCG2 or PLCXD2 | 11509606, 7356635
inositol-3-phosphate synthase (inositol-1-phosphate) | inositol-1-phosphate => glucose-6-phosphate | cytosol | 5.5.1.4 | ISYNA1 | 12941308
1D-myo-inositol-3-phosphate lyase (isomerizing) | glucose-6-phosphate => 1D-myo-inositol-3-phosphate | cytosol | 5.5.1.4 | ISYNA1 | -
1D-myo-inositol 3-phosphate phosphohydrolase | 1D-myo-inositol-3-phosphate + H2O => inositol + Pi | cytosol | 3.1.3.25 | IMPA1 or IMPA2 | -
myo-Inositol:oxygen oxidoreductase | inositol + O2 => glucuronate + H+ + H2O | cytosol | 1.13.99.1 | MIOX | 15504367, 2226462, 6822903
1D-myo-inositol 1-phosphate phosphohydrolase | H2O + inositol-1-phosphate => inositol + Pi | cytosol | 3.1.3.25 | IMPA1 or IMPA2 | 1319157, 2829849, 2906139, 2999094
ATP:1-phosphatidyl-1D-myo-inositol 3-phosphotransferase | ATP + PI pool => 1-phosphatidyl-1D-myo-inositol-3-phosphate + ADP + H+ | cytosol | 2.7.1.137 | PIK3C3 | -
1-Phosphatidyl-1D-myo-inositol 3-phosphate 3-phosphohydrolase | 1-phosphatidyl-1D-myo-inositol-3-phosphate + H2O => PI pool + Pi | cytosol | 3.1.3.64 | MTMR12 or MTM1 | 7556092
ATP:1-Phosphatidyl-1D-myo-inositol 4-phosphotransferase | ATP + PI pool => 1-phosphatidyl-1D-myo-inositol-4-phosphate + ADP + H+ | cytosol | 2.7.1.67 | PI4K2B or PI4KB or PI4K2A or PI4KA | 7556092
ATP:1-Phosphatidyl-1D-myo-inositol 4-phosphotransferase | 1-phosphatidyl-1D-myo-inositol-4-phosphate + H2O => PI pool + Pi | cytosol | 3.1.3.- | MTMR1 or MTMR2 or MTMR8 or TNS2 or NT5DC3 or FIG4 or CTDSPL2 or PTPRQ or MTMR6 or INPPL1 or PMPCA or INPP5F or SACM1L | 7556092
1-phosphatidylinositol-4-phosphate 5-kinase (PI pool) | ATP + PI pool => 1-phosphatidyl-1D-myo-inositol-5-phosphate + ADP + H+ | cytosol | 2.7.1.68 | PIP5K1B or PIP5K1A or PIP5KL1 or PIP5K1C | 9211928, 10231032, 11493657, 10358929
ATP:1-phosphatidyl-1D-myo-inositol-5-phosphate 4-phosphotransferase | 1-phosphatidyl-1D-myo-inositol-5-phosphate + ATP => ADP + H+ + phosphatidylinositol-4,5-bisphosphate | cytosol | 2.7.1.149 | PIP4K2A or PIP4K2C or PIP4K2B | 9356448, 7567999, 11756679, 9295334, 7567999, 11756679, 9356448, 7556092
Phosphatidyl-myo-inositol-4,5-bisphosphate 4-phosphohydrolase | H2O + phosphatidylinositol-4,5-bisphosphate => 1-phosphatidyl-1D-myo-inositol-4-phosphate + Pi | cytosol | 3.1.3.36 | SYNJ2 or OCRL or INPP5E or SYNJ1 or INPP5B | -
ATP:1-phosphatidyl-1D-myo-inositol-4-phosphate 3-phosphotransferase | 1-phosphatidyl-1D-myo-inositol-4-phosphate + ATP => 1-phosphatidyl-1D-myo-inositol-3,4-bisphosphate + ADP + H+ | cytosol | 2.7.1.154 | (PIK3C2A and PIK3C2B) or PIK3C2G or PIK3R5 | -
1-phosphatidyl-1D-myo-inositol-3,4-bisphosphate 4-phosphohydrolase | 1-phosphatidyl-1D-myo-inositol-3,4-bisphosphate + H2O => 1-phosphatidyl-1D-myo-inositol-3-phosphate + Pi | cytosol | 3.1.3.66 | INPP4A or INPP4B | -
ATP:1-phosphatidyl-1D-myo-inositol-3-phosphate 5-phosphotransferase | 1-phosphatidyl-1D-myo-inositol-3-phosphate + ATP => 1-phosphatidyl-myo-inositol-3,5-bisphosphate + ADP + H+ | cytosol | 2.7.1.150 | PIKFYVE | 9211928, 10231032, 11493657, 10358929
1-phosphatidyl-myo-inositol-3,5-bisphosphate hydrolysis | 1-phosphatidyl-myo-inositol-3,5-bisphosphate + H2O => 1-phosphatidyl-1D-myo-inositol-3-phosphate + Pi | cytosol | 3.1.3.- | MTMR7 or MTMR1 or MTMR2 or MTMR8 or TNS2 or NT5DC3 or FIG4 or SGPP1 or CTDSPL2 or PTPRQ or MTMR6 or DUSP11 or MTMR14 or INPPL1 or PMPCA or INPP5F or ASB12 or PLPP6 or SACM1L or MDP1 | -
1-phosphatidylinositol-4-phosphate 5-kinase | 1-phosphatidyl-1D-myo-inositol-3-phosphate + ATP => 1-phosphatidyl-1D-myo-inositol-3,4-bisphosphate + ADP + H+ | cytosol | 2.7.1.68 | PIP5K1B or PIP5K1A or PIP5KL1 or PIP5K1C | -
1-Phosphatidyl-1D-myo-inositol 3,4-bisphosphate 3-phosphohydrolase | 1-phosphatidyl-1D-myo-inositol-3,4-bisphosphate + H2O => 1-phosphatidyl-1D-myo-inositol-4-phosphate + Pi | cytosol | 3.1.3.67 | TPTE2 or PTEN | -
ATP:1-phosphatidyl-1D-myo-inositol-4-phosphate 5-phosphotransferase | 1-phosphatidyl-1D-myo-inositol-4-phosphate + ATP => ADP + H+ + phosphatidylinositol-4,5-bisphosphate | cytosol | 2.7.1.68 | PIP5K1B or PIP5K1A or PIP5KL1 or PIP5K1C | -
1-phosphatidyl-1D-myo-inositol-4,5-bisphosphate 4-phosphohydrolase | H2O + phosphatidylinositol-4,5-bisphosphate => 1-phosphatidyl-1D-myo-inositol-5-phosphate + Pi | cytosol | 3.1.3.78 | PIP4P2 or PIP4P1 | -
phosphatidylinositol-3,4,5-trisphosphate 3-phosphatase | 1-phosphatidyl-1D-myo-inositol-5-phosphate + H2O => PI pool + Pi | cytosol | 3.1.3.67 | TPTE2 or PTEN | 7556092, 9367831
phosphatidylinositol 3-kinase (1-phosphatidyl-1D-myo-inositol-5-phosphate) | 1-phosphatidyl-1D-myo-inositol-5-phosphate + ATP => 1-phosphatidyl-myo-inositol-3,5-bisphosphate + ADP + H+ | cytosol | 2.7.1.137 | PIK3C3 | 9211928, 9043658, 11493657, 10358929
phosphatidylinositol 3-kinase (1-phosphatidyl-1D-myo-inositol-5-phosphate) | 1-phosphatidyl-1D-myo-inositol-5-phosphate + ATP => ADP + H+ + phosphatidylinositol-3,5-bisphosphate | cytosol | 2.7.1.137 | PIK3C3 | -
phosphatidylinositol-3,5-bisphosphate hydrolysis | H2O + phosphatidylinositol-3,5-bisphosphate => 1-phosphatidyl-1D-myo-inositol-5-phosphate + Pi | cytosol | 3.1.3.- | MTMR7 or PHPT1 or MTMR1 or MTMR2 or MTMR8 or TNS2 or NT5DC3 or FIG4 or NT5C or CTDSPL2 or PTPRQ or MTMR6 or MTMR14 or INPPL1 or PMPCA or INPP5F or NT5M or PLPP6 or SACM1L or MDP1 | 7556092
1-phosphatidylinositol-4-phosphate 5-kinase | ATP + phosphatidylinositol-3,5-bisphosphate => ADP + H+ + phosphatidylinositol-3,4,5-trisphosphate | cytosol | 2.7.1.68 | PIP5K1A or PIP5KL1 or PIP5K1C | 9211928, 10231032, 11493657, 10358929
Phosphatidylinositol-3,4,5-trisphosphate 3-phosphohydrolase | H2O + phosphatidylinositol-3,4,5-trisphosphate => phosphatidylinositol-4,5-bisphosphate + Pi | cytosol | 3.1.3.67 | TPTE2 or PTEN | -
ATP:1-phosphatidyl-1D-myo-inositol-4,5-bisphosphate 3-phosphotransferase | ATP + phosphatidylinositol-4,5-bisphosphate => ADP + H+ + phosphatidylinositol-3,4,5-trisphosphate | cytosol | 2.7.1.153 | (PIK3CA and PIK3R1) or PIK3CB or PIK3R2 or PIK3CG or PIK3R3 or PIK3R5 or PIK3CD | -
1-phosphatidyl-1D-myo-inositol-3,4,5-trisphosphate 5-phosphohydrolase | H2O + phosphatidylinositol-3,4,5-trisphosphate => 1-phosphatidyl-1D-myo-inositol-3,4-bisphosphate + Pi | cytosol | 3.1.3.- | MTMR7 or MTMR2 or MTMR8 or TNS2 or NT5DC3 or FIG4 or CTDSPL2 or PTPRQ or MTMR6 or INPPL1 or INPP5F or ASB12 or PLPP6 or SACM1L or MDP1 | 7556092
1-phosphatidylinositol-4-phosphate 5-kinase | 1-phosphatidyl-1D-myo-inositol-3,4-bisphosphate + ATP => ADP + H+ + phosphatidylinositol-3,4,5-trisphosphate | cytosol | 2.7.1.68 | PIP5K1B or PIP5K1A or PIP5KL1 or PIP5K1C | 9211928, 10231032, 11493657, 10358929
phosphatidylinositol-3,4,5-trisphosphate 3-phosphatase | H2O + phosphatidylinositol-3,4,5-trisphosphate => phosphatidylinositol-3,5-bisphosphate + Pi | cytosol | 3.1.3.67 | TPTE2 or PTEN | 7556092
1-Phosphatidyl-1D-myo-inositol-4,5-bisphosphate inositoltrisphosphohydrolase | H2O + phosphatidylinositol-4,5-bisphosphate => 1,2-diacylglycerol-LD-PI pool + D-myo-inositol-1,4,5-trisphosphate + H+ | cytosol | 3.1.4.11 | PLCB4 or PLCH1 or PLCD4 or PLCG1 or PLCB2 or PLCE1 or PLCZ1 or PLCH2 or PLCB3 or PLCD3 or PLCB1 or PLCD1 or PLCG2 or PLCXD2 | -
D-myo-Inositol-1,4,5-trisphosphate 5-phosphohydrolase | D-myo-inositol-1,4,5-trisphosphate + H2O => 1D-myo-inositol-1,4-bisphosphate + Pi | cytosol | 3.1.3.56 | INPP5A or INPP5K or INPP5J | -
D-myo-Inositol-1,4-bisphosphate 1-phosphohydrolase | 1D-myo-inositol-1,4-bisphosphate + H2O => 1D-myo-inositol-4-phosphate + Pi | cytosol | 3.1.3.57 | INPP1 | -
1D-myo-inositol 4-phosphate phosphohydrolase | 1D-myo-inositol-4-phosphate + H2O => inositol + Pi | cytosol | 3.1.3.25 | IMPA1 or IMPA2 | -
1D-myo-inositol-1,4-bisphosphate hydrolysis | 1D-myo-inositol-1,4-bisphosphate + H2O => inositol-1-phosphate + Pi | cytosol | - | - | -
ATP:1D-myo-inositol-1,4,5-trisphosphate 3-phosphotransferase | ATP + D-myo-inositol-1,4,5-trisphosphate => 1D-myo-inositol-1,3,4,5-tetrakisphosphate + ADP + H+ | cytosol | 2.7.1.127 | ITPKC or ITPKA or ITPKB | -
D-myo-Inositol 1,3,4,5-tetrakisphosphate 3-phosphohydrolase | 1D-myo-inositol-1,3,4,5-tetrakisphosphate + H2O => D-myo-inositol-1,4,5-trisphosphate + Pi | cytosol | 3.1.3.62 | MINPP1 | -
ATP:1D-myo-inositol-1,4,5-trisphosphate 6-phosphotransferase | ATP + D-myo-inositol-1,4,5-trisphosphate => 1D-myo-inositol-1,4,5,6-tetrakisphosphate + ADP + H+ | cytosol | 2.7.1.151 | IPMK | -
ATP:1D-myo-inositol-1,4,5,6-tetrakisphosphate 3-phosphotransferase | 1D-myo-inositol-1,4,5,6-tetrakisphosphate + ATP => 1D-myo-inositol-1,3,4,5,6-pentakisphosphate + ADP + H+ | cytosol | 2.7.1.151 | IPMK | -
ATP:1D-myo-inositol-3,4,5,6-tetrakisphosphate 1-phosphotransferase | 1D-myo-inositol-1,3,4,5,6-pentakisphosphate + ADP + H+ <=> 1D-myo-inositol-3,4,5,6-tetrakisphosphate + ATP | cytosol | 2.7.1.134 | ITPK1 | -
ATP:1D-myo-inositol 1,3,4,5,6-pentakisphosphate 2-phosphotransferase | 1D-myo-inositol-1,3,4,5,6-pentakisphosphate + ATP => ADP + H+ + myo-inositol-hexakisphosphate | cytosol | 2.7.1.158 | IPPK | -
ATP:1D-myo-inositol-hexakisphosphate 5-phosphotransferase | ATP + myo-inositol-hexakisphosphate => 5-pp-inspP5 + ADP | cytosol | 2.7.4.21 | IP6K2 or PPIP5K2 or IP6K3 or PPIP5K1 or IP6K1 | -
5-Diphosphoinositol pentakisphosphate diphosphohydrolase | 5-pp-inspP5 + H2O => H+ + myo-inositol-hexakisphosphate + Pi | cytosol | 3.6.1.52 | NUDT10 or NUDT4 or NUDT11 or NUDT3 | -
ATP:1D-myo-inositol-5-diphosphate-pentakisphosphate phosphotransferase | 5-pp-inspP5 + ATP => 1D-myo-inositol-bisdiphosphate-tetrakisphosphate + ADP | cytosol | 2.7.4.24 | PPIP5K2 or PPIP5K1 | -
inositol-hexakisphosphate 5-kinase | 1D-myo-inositol-bisdiphosphate-tetrakisphosphate + 2 H2O => 1D-myo-inositol-1,3,4,5,6-pentakisphosphate + H+ + Pi + PPi | cytosol | 2.7.4.21 | IP6K2 or PPIP5K2 or IP6K3 or PPIP5K1 or IP6K1 | -
inositol polyphosphate multikinase (1D-myo-inositol-1,3,4,5,6-pentakisphosphate) | 1D-myo-inositol-1,3,4,5,6-pentakisphosphate + H2O => 1D-myo-inositol-1,4,5,6-tetrakisphosphate + Pi | cytosol | 2.7.1.- | IPMK | -
1D-myo-inositol-1,4,5,6-tetrakisphosphate hydrolysis | 1D-myo-inositol-1,4,5,6-tetrakisphosphate + H2O => D-myo-inositol-1,4,5-trisphosphate + Pi | cytosol | - | - | -
D-myo-Inositol 1,3,4,5-tetrakisphosphate 5-phosphohydrolase | 1D-myo-inositol-1,3,4,5-tetrakisphosphate + H2O => 1D-myo-inositol-1,3,4-trisphosphate + Pi | cytosol | 3.1.3.56, 3.1.3.86 | INPP5A or INPP5K or INPP5D or INPP5J | -
ATP:1D-myo-inositol-1,3,4-trisphosphate 5-phosphotransferase | 1D-myo-inositol-1,3,4-trisphosphate + ATP => 1D-myo-inositol-1,3,4,5-tetrakisphosphate + ADP + H+ | cytosol | 2.7.1.159 | ITPK1 | -
ATP:1D-myo-inositol-1,3,4-trisphosphate 6-phosphotransferase | 1D-myo-inositol-1,3,4-trisphosphate + ATP => 1D-myo-inositol-1,3,4,6-tetrakisphosphate + ADP + H+ | cytosol | 2.7.1.159 | ITPK1 | -
ATP:1D-myo-inositol-1,3,4,6-tetrakisphosphate 5-phosphotransferase | 1D-myo-inositol-1,3,4,6-tetrakisphosphate + ATP => 1D-myo-inositol-1,3,4,5,6-pentakisphosphate + ADP + H+ | cytosol | 2.7.1.140 | IPMK | -
D-myo-Inositol 1,3,4-trisphosphate 1-phosphohydrolase | 1D-myo-inositol-1,3,4-trisphosphate + H2O => 1D-myo-inositol-3,4-bisphosphate + Pi | cytosol | 3.1.3.57 | INPP1 | -
D-myo-Inositol-3,4-bisphosphate 4-phosphohydrolase | 1D-myo-inositol-3,4-bisphosphate + H2O => 1D-myo-inositol-3-phosphate + Pi | cytosol | 3.1.3.66 | INPP4A or INPP4B | -
1D-myo-inositol-1,3,4-trisphosphate hydrolysis | 1D-myo-inositol-1,3,4-trisphosphate + H2O => inositol-1,3-bisphosphate + Pi | cytosol | - | - | -
D-myo-Inositol-1,3-bisphosphate 3-phosphohydrolase | H2O + inositol-1,3-bisphosphate => inositol-1-phosphate + Pi | cytosol | 3.1.3.64 | MTM1 | -
phosphoinositide phospholipase C (1-phosphatidyl-1D-myo-inositol-4-phosphate) | 1-phosphatidyl-1D-myo-inositol-4-phosphate + H2O => 1,2-diacylglycerol-LD-PI pool + 1D-myo-inositol-1,4-bisphosphate + H+ | cytosol | 3.1.4.11 | PLCB4 or PLCH1 or PLCD4 or PLCG1 or PLCB2 or PLCE1 or PLCZ1 or PLCH2 or PLCB3 or PLCD3 or PLCB1 or PLCD1 or PLCG2 or PLCXD2 | -
1-phosphatidylinositol-4-phosphate 5-kinase | 1-phosphatidyl-1D-myo-inositol-3-phosphate + ATP => ADP + H+ + phosphatidylinositol-3,5-bisphosphate | cytosol | 2.7.1.68 | PIP5K1B or PIP5K1A or PIP5KL1 or PIP5K1C | -
1-phosphatidylinositol-4-phosphate 5-kinase (PI pool) | ATP + PI pool => 1-phosphatidyl-1D-myo-inositol-5-phosphate + ADP + H+ | Golgi apparatus | 2.7.1.68 | PIP5K1B or PIP5K1A or PIP5KL1 or PIP5K1C | 9211928, 10231032, 11493657, 10358929
phosphatidylinositol-3,4,5-trisphosphate 3-phosphatase | 1-phosphatidyl-1D-myo-inositol-5-phosphate + H2O => PI pool + Pi | Golgi apparatus | 3.1.3.67 | TPTE2 or PTEN | 7556092, 9367831
phosphatidylinositol 3-kinase (1-phosphatidyl-1D-myo-inositol-5-phosphate) | 1-phosphatidyl-1D-myo-inositol-5-phosphate + ATP => 1-phosphatidyl-myo-inositol-3,5-bisphosphate + ADP + H+ | Golgi apparatus | 2.7.1.137 | PIK3C3 | 9211928, 9043658, 11493657, 10358929
1-phosphatidylinositol-4-phosphate 5-kinase (PI pool) | ATP + PI pool => 1-phosphatidyl-1D-myo-inositol-5-phosphate + ADP + H+ | endoplasmic reticulum | 2.7.1.68 | PIP5K1B or PIP5K1A or PIP5KL1 or PIP5K1C | 9211928, 10231032, 11493657, 10358929
phosphatidylinositol-3,4,5-trisphosphate 3-phosphatase | 1-phosphatidyl-1D-myo-inositol-5-phosphate + H2O => PI pool + Pi | endoplasmic reticulum | 3.1.3.67 | TPTE2 or PTEN | 7556092, 9367831
ATP:1-phosphatidyl-1D-myo-inositol 3-phosphotransferase | ATP + PI pool => 1-phosphatidyl-1D-myo-inositol-3-phosphate + ADP + H+ | endoplasmic reticulum | 2.7.1.154 | (PIK3C2A and PIK3C2B) or PIK3C2G | -
phosphatidylinositol 3-kinase (1-phosphatidyl-1D-myo-inositol-5-phosphate) | 1-phosphatidyl-1D-myo-inositol-5-phosphate + ATP => 1-phosphatidyl-myo-inositol-3,5-bisphosphate + ADP + H+ | endoplasmic reticulum | 2.7.1.137 | PIK3C3 | 9211928, 9043658, 11493657, 10358929
phosphatidylinositol-4-phosphate 3-kinase | 1-phosphatidyl-1D-myo-inositol-5-phosphate + ATP => ADP + H+ + phosphatidylinositol-3,5-bisphosphate | endoplasmic reticulum | 2.7.1.154 | (PIK3C2A and PIK3C2B) or PIK3C2G | -
inositol polyphosphate multikinase (1D-myo-inositol-1,3,4,5-tetrakisphosphate) | 1D-myo-inositol-1,3,4,5-tetrakisphosphate + ATP => 1D-myo-inositol-1,3,4,5,6-pentakisphosphate + ADP + H+ | nucleus | 2.7.1.151 | IPMK | -
ATP:1D-myo-inositol-1,4,5,6-tetrakisphosphate 3-phosphotransferase | 1D-myo-inositol-1,4,5,6-tetrakisphosphate + ATP => 1D-myo-inositol-1,3,4,5,6-pentakisphosphate + ADP + H+ | nucleus | 2.7.1.151 | IPMK | -
ATP:1D-myo-inositol-1,4,5-trisphosphate 6-phosphotransferase | ATP + D-myo-inositol-1,4,5-trisphosphate => 1D-myo-inositol-1,4,5,6-tetrakisphosphate + ADP + H+ | nucleus | 2.7.1.151 | IPMK | -
ATP:1D-myo-inositol-1,4,5-trisphosphate 3-phosphotransferase | ATP + D-myo-inositol-1,4,5-trisphosphate => 1D-myo-inositol-1,3,4,5-tetrakisphosphate + ADP + H+ | nucleus | 2.7.1.151 | IPMK | -
Phosphatidylinositol-3,4,5-trisphosphate 3-phosphohydrolase | H2O + phosphatidylinositol-3,4,5-trisphosphate => phosphatidylinositol-4,5-bisphosphate + Pi | nucleus | 3.1.3.67 | PTEN | -
ATP:1-phosphatidyl-1D-myo-inositol-4,5-bisphosphate 3-phosphotransferase | ATP + phosphatidylinositol-4,5-bisphosphate => ADP + H+ + phosphatidylinositol-3,4,5-trisphosphate | nucleus | 2.7.1.153 | PIK3CB or PIK3CG or PIK3CA or PIK3CD | -
1-phosphatidyl-1D-myo-inositol-3,4,5-trisphosphate 5-phosphohydrolase | H2O + phosphatidylinositol-3,4,5-trisphosphate => 1-phosphatidyl-1D-myo-inositol-3,4-bisphosphate + Pi | nucleus | 3.1.3.36, 3.1.3.86 | INPPL1 or INPP5D | -
1-Phosphatidyl-1D-myo-inositol 3,4-bisphosphate 3-phosphohydrolase | 1-phosphatidyl-1D-myo-inositol-3,4-bisphosphate + H2O => 1-phosphatidyl-1D-myo-inositol-4-phosphate + Pi | nucleus | 3.1.3.64 | MTM1 | -
ATP:1-phosphatidyl-1D-myo-inositol-4-phosphate 3-phosphotransferase | 1-phosphatidyl-1D-myo-inositol-4-phosphate + ATP => 1-phosphatidyl-1D-myo-inositol-3,4-bisphosphate + ADP + H+ | nucleus | 2.7.1.154 | (PIK3C2A and PIK3C2B) or PIK3C2G | -
1-phosphatidyl-1D-myo-inositol-3,4-bisphosphate 4-phosphohydrolase | 1-phosphatidyl-1D-myo-inositol-3,4-bisphosphate + H2O => 1-phosphatidyl-1D-myo-inositol-3-phosphate + Pi | nucleus | 3.1.3.66 | INPP4A or INPP4B | -
1-Phosphatidyl-1D-myo-inositol 3-phosphate 3-phosphohydrolase | 1-phosphatidyl-1D-myo-inositol-3-phosphate + H2O => PI pool + Pi | nucleus | 3.1.3.64, 3.1.3.67 | MTM1 | -
ATP:1-phosphatidyl-1D-myo-inositol 3-phosphotransferase | ATP + PI pool => 1-phosphatidyl-1D-myo-inositol-3-phosphate + ADP + H+ | nucleus | 2.7.1.137 | PIK3C3 | -
1-phosphatidyl-1D-myo-inositol-3-phosphate phosphorylation | 1-phosphatidyl-1D-myo-inositol-3-phosphate + ATP => 1-phosphatidyl-1D-myo-inositol-3,4-bisphosphate + ADP + H+ | nucleus | 2.7.1.68 | PIP5K1B or PIP5K1A or PIP5KL1 or PIP5K1C | -
1-phosphatidyl-1D-myo-inositol-3,4-bisphosphate phosphorylation | 1-phosphatidyl-1D-myo-inositol-3,4-bisphosphate + ATP => ADP + H+ + phosphatidylinositol-3,4,5-trisphosphate | nucleus | 2.7.1.68 | PIP5K1B or PIP5K1A or PIP5KL1 | -
ATP:1-Phosphatidyl-1D-myo-inositol 4-phosphotransferase | ATP + PI pool => 1-phosphatidyl-1D-myo-inositol-4-phosphate + ADP + H+ | nucleus | 2.7.1.67 | PI4K2B or PI4KB or PI4K2A or PI4KA | -
ATP:1-Phosphatidyl-1D-myo-inositol 4-phosphotransferase | 1-phosphatidyl-1D-myo-inositol-4-phosphate + H2O => PI pool + Pi | nucleus | - | - | -
PI pool phosphorylation | ATP + PI pool => 1-phosphatidyl-1D-myo-inositol-5-phosphate + ADP + H+ | nucleus | 2.7.1.68 | PIP5K1B or PIP5K1A or PIP5KL1 or PIP5K1C | -
ATP:1-phosphatidyl-1D-myo-inositol-5-phosphate 4-phosphotransferase | 1-phosphatidyl-1D-myo-inositol-5-phosphate + ATP => ADP + H+ + phosphatidylinositol-4,5-bisphosphate | nucleus | 2.7.1.149 | PIP4K2A or PIP4K2C or PIP4K2B | -
Phosphatidyl-myo-inositol-4,5-bisphosphate 4-phosphohydrolase | H2O + phosphatidylinositol-4,5-bisphosphate => 1-phosphatidyl-1D-myo-inositol-4-phosphate + Pi | nucleus | 3.1.3.36 | SYNJ2 or OCRL or INPP5E or SYNJ1 or INPP5B | -
ATP:1-phosphatidyl-1D-myo-inositol-4-phosphate 5-phosphotransferase | 1-phosphatidyl-1D-myo-inositol-4-phosphate + ATP => ADP + H+ + phosphatidylinositol-4,5-bisphosphate | nucleus | 2.7.1.68 | PIP5K1B or PIP5K1A or PIP5KL1 or PIP5K1C | -
1-Phosphatidyl-1D-myo-inositol-4,5-bisphosphate inositoltrisphosphohydrolase | H2O + phosphatidylinositol-4,5-bisphosphate => 1,2-diacylglycerol-LD-PI pool + D-myo-inositol-1,4,5-trisphosphate + H+ | nucleus | 3.1.4.11 | PLCB4 or PLCD4 or PLCG1 or PLCB2 or PLCE1 or PLCZ1 or PLCB3 or PLCD3 or PLCB1 or PLCD1 or PLCG2 | -
phospholipase C beta (1-phosphatidyl-1D-myo-inositol-4-phosphate) | 1-phosphatidyl-1D-myo-inositol-4-phosphate + H2O => 1,2-diacylglycerol-LD-PI pool + 1D-myo-inositol-1,4-bisphosphate + H+ | nucleus | 3.1.4.11 | PLCB1 | -
phospholipase C beta (PI pool) | H2O + PI pool => 1,2-diacylglycerol-LD-PI pool + H+ + inositol-1-phosphate | nucleus | 3.1.4.11 | PLCB1 | -

Subsystem: Inositol phosphate metabolism